2014_09_17_deadends (marichards/methanococcus): Glycine, serine and threonine metabolism
Organism: an organism or community that the file does not name
16 reactions and 13 genes.
The model file names no subsystems; reactions are grouped by the subsystem or pathway that their identifiers have in BiGG, VMH, KEGG or MetaCyc, so a group may be only a fragment of its pathway.

1. L-Homoserine:NADP+ oxidoreductase, EC 1.1.1.3
   NADP + L-Homoserine ⇌ H + NADPH + L-Aspartate4-semialdehyde  (cytosol)
   Genes: mmp1702

2. L-Homoserine:NAD+ oxidoreductase, EC 1.1.1.3
   NAD + L-Homoserine ⇌ H + NADH + L-Aspartate4-semialdehyde  (cytosol)
   Genes: mmp1702

3. 3-Phospho-D-glycerate:NAD+ 2-oxidoreductase, EC 1.1.1.95
   NAD + 3-Phosphoglycerate ⇌ H + NADH + 3-Phosphonooxypyruvate  (cytosol)
   Genes: mmp1588 or mmp0870

4. 3-Phosphoserine:2-oxoglutarate aminotransferase, EC 2.6.1.52
   3-Phosphonooxypyruvate + L-Glutamate → 2-Oxoglutarate + phosphoserine  (cytosol)
   Genes: mmp0391

5. L-O-Phosphoserine phosphohydrolase, EC 3.1.3.3
   H2O + phosphoserine → H + Phosphate + L-Serine  (cytosol)
   Genes: mmp0542 or mmp0541

6. L-Serine hydro-lyase (adding indoleglycerol-phosphate), EC 4.2.1.20
   L-Serine + Indoleglycerol_phosphate → H2O + Glyceraldehyde3-phosphate + L-Tryptophan  (cytosol)
   Genes: mmp1002 and mmp1003

7. 5,10-Methylenetetrahydrofolate:glycine hydroxymethyltransferase, EC 2.1.2.1
   L-Serine + Tetrahydrofolate → H2O + Glycine + 5-10-Methylenetetrahydrofolate  (cytosol)
   Genes: unknown gene

8. L-Serine hydro-lyase (adding homocysteine), EC 4.2.1.22
   H2S + L-Serine → H2O + L-Cysteine  (cytosol)
   Genes: unknown gene

9. ATP:L-homoserine O-phosphotransferase, EC 2.7.1.39
   L-Homoserine + ATP ⇌ ADP + O-Phospho-L-homoserine  (cytosol)
   Genes: mmp0295

10. O-Phospho-L-homoserine phospho-lyase (adding water), EC 4.2.3.1, 4.2.99.2
   H2O + O-Phospho-L-homoserine → H + L-Threonine + Phosphate  (cytosol)
   Genes: mmp0135

11. L-threonine ammonia-lyase, EC 4.3.1.19
   L-Threonine → NH3 + 2-Oxobutyrate  (cytosol)
   Genes: unknown gene

12. L-Threonine:NAD+ oxidoreductase, EC 1.1.1.103
   L-Threonine + NAD → H + NADH + L-2-Amino-acetoacetate  (cytosol)
   Genes: unknown gene

13. Succinyl-CoA:glycine C-succinyl-transferase(decarboxylating), EC 2.3.1.29
   CoA + L-2-Amino-acetoacetate → Acetyl-CoA + Glycine  (cytosol)
   Genes: mmp1574

14. L-Threonine acetaldehyde-lyase, EC 4.1.2.5
   L-Threonine → Glycine + Acetaldehyde  (cytosol)
   Genes: unknown gene

15. ATP:L-aspartate 4-phosphotransferase, EC 2.7.2.4
   H + ATP + L-Aspartate ⇌ ADP + 4-Phospho-L-aspartate  (cytosol)
   Genes: mmp1017

16. L-Aspartate-4-semialdehyde:NADP+ oxidoreductase (phosphorylating), EC 1.2.1.11
   NADPH + 4-Phospho-L-aspartate → NADP + Phosphate + L-Aspartate4-semialdehyde  (cytosol)
   Genes: mmp1391

Genes: mmp1702, mmp1588, mmp0870, mmp0135, mmp1002, mmp1003, mmp0295, mmp1017, mmp1391, mmp0542, mmp0541, mmp0391, mmp1574